Phenylalanine, tyrosine and tryptophan biosynthesis in [Clostridium] scindens 2 (metagenomic species pangenome msp_0109)
Subsystem of Gut microbiome atlas model msp_0109, a genome-scale metabolic model of [Clostridium] scindens 2 (metagenomic species pangenome msp_0109). It holds 15 reactions.
The model file names no subsystems; reactions are grouped by the subsystem or pathway that their identifiers have in BiGG, VMH, KEGG or MetaCyc, so a group may be only a fragment of its pathway.

- L-Serine + indol -> H2O + L-Tryptophan in the cytosol. L-Serine hydro-lyase (adding indoleglycerol-phosphate) (EC 4.2.1.20), no gene assigned.
- H+ + Pretyrosine -> H2O + CO2 + L-Phenylalanine in the cytosol. L-Arogenate hydro-lyase (decarboxylating) (EC 4.2.1.51, 4.2.1.91), no gene assigned.
- H2O + Phosphoenolpyruvate + D-Erythrose4-phosphate -> Phosphate + H+ + DAHP in the cytosol. Phosphoenolpyruvate:D-erythrose-4-phosphate (EC 2.5.1.54, 4.1.2.15), no gene assigned.
- DAHP -> Phosphate + H+ + 5-Dehydroquinate in the cytosol. 2-Dehydro-3-deoxy-D-arabino-heptonate 7-phosphate phosphate-lyase (EC 4.2.3.4, 4.6.1.3), no gene assigned.
- 5-Dehydroquinate -> H2O + 3-Dehydroshikimate in the cytosol. 3-Dehydroquinate hydro-lyase (EC 4.2.1.10), no gene assigned.
- NADP + Shikimate <-> NADPH + H+ + 3-Dehydroshikimate in the cytosol. Shikimate:NADP+ 5-oxidoreductase (EC 1.1.1.25, 1.1.1.282), no gene assigned.
- Glyceraldehyde3-phosphate + indol -> Indoleglycerol phosphate in the cytosol. (1S,2R)-1-C-(indol-3-yl)glycerol 3-phosphate (EC 4.1.2.8, 4.2.1.20), no gene assigned.
- ATP + Shikimate -> ADP + 3-phosphoshikimate in the cytosol. ATP:shikimate 3-phosphotransferase (EC 2.7.1.71), no gene assigned.
- Phosphoenolpyruvate + 3-phosphoshikimate <-> Phosphate + H+ + 5-O--1-Carboxyvinyl-3-phosphoshikimate in the cytosol. Phosphoenolpyruvate:3-phosphoshikimate (EC 2.5.1.19), no gene assigned.
- 5-O--1-Carboxyvinyl-3-phosphoshikimate -> Phosphate + H+ + Chorismate in the cytosol. 5-O-(1-Carboxyvinyl)-3-phosphoshikimate phosphate-lyase (EC 4.2.3.5), no gene assigned.
- NH3 + Chorismate -> H2O + Pyruvate + H+ + Anthranilate in the cytosol. Chorismate pyruvate-lyase (amino-accepting) (EC 4.1.3.27), no gene assigned.
- L-Glutamine + Chorismate -> Pyruvate + L-Glutamate + H+ + Anthranilate in the cytosol. Chorismate pyruvate-lyase (amino-accepting) (EC 4.1.3.27), no gene assigned.
- Chorismate -> Prephenate in the cytosol. Chorismate pyruvatemutase (EC 5.4.99.5), no gene assigned.
- H+ + Prephenate -> H2O + CO2 + Phenylpyruvate in the cytosol. Prephenate hydro-lyase (decarboxylating) (EC 4.2.1.51, 4.2.1.91), no gene assigned.
- NAD + Prephenate -> NADH + CO2 + p-hydroxyphenylpyruvate in the cytosol. Prephenate:NAD+ oxidoreductase(decarboxylating) (EC 1.3.1.12, 1.3.1.43, 1.3.1.52), no gene assigned.